# Cardiolipin Biosynthesis CL(i-12:0/a-13:0/a-25:0/i-16:0)[rac] (SMP0408295)

Organism: Mus musculus
Category: Metabolite Pathway / Metabolic

## Summary
Cardiolipin (CL) is an important component of the inner mitochondrial membrane where it constitutes about 20% of the total lipid composition. It is essential for the optimal function of numerous enzymes that are involved in mitochondrial energy metabolism (Wikipedia). Cardiolipin biosynthesis occurs mainly in the mitochondria, but there also exists an alternative synthesis route for CDP-diacylglycerol that takes place in the endoplasmic reticulum. This second route may supplement this pathway. All membrane-localized enzymes are coloured dark green in the image. First, dihydroxyacetone phosphate (or glycerone phosphate) from glycolysis is used by the cytosolic enzyme glycerol-3-phosphate dehydrogenase [NAD(+)] to synthesize sn-glycerol 3-phosphate. Second, the mitochondrial outer membrane enzyme glycerol-3-phosphate acyltransferase esterifies an acyl-group to the sn-1 position of sn-glycerol 3-phosphate to form 1-acyl-sn-glycerol 3-phosphate (lysophosphatidic acid or LPA). Third, the enzyme 1-acyl-sn-glycerol-3-phosphate acyltransferase converts LPA into phosphatidic acid (PA or 1,2-diacyl-sn-glycerol 3-phosphate) by esterifying an acyl-group to the sn-2 position of the glycerol backbone. PA is then transferred to the inner mitochondrial membrane to continue cardiolipin synthesis. Fourth, magnesium-dependent phosphatidate cytidylyltransferase catalyzes the conversion of PA into CDP-diacylglycerol. Fifth, CDP-diacylglycerol--glycerol-3-phosphate 3-phosphatidyltransferase synthesizes phosphatidylglycerophosphate (PGP). Sixth, phosphatidylglycerophosphatase and protein-tyrosine phosphatase dephosphorylates PGP to form phosphatidylglycerol (PG). Last, cardiolipin synthase catalyzes the synthesis of cardiolipin by transferring a phosphatidyl group from a second CDP-diacylglycerol to PG. It requires a divalent metal cation cofactor.

## Proteins
Glycerol-3-phosphate dehydrogenase [NAD(+)], cytoplasmic (Gpd1, P13707); Glycerol-3-phosphate dehydrogenase [NAD(+)], cytoplasmic (Gpd1, Q5DTS5); 1-Acyl-sn-glycerol-3-phosphate acyltransferase epsilon (Agpat5, Q9D1E8); 1-acyl-sn-glycerol-3-phosphate acyltransferase epsilon (Agpat5, Q8CGN6); Phosphatidate cytidylyltransferase 2 (Cds2, Q99L43); Phosphatidate cytidylyltransferase 2 (Cds2, Q6NSU1); CDP-diacylglycerol--glycerol-3-phosphate 3-phosphatidyltransferase, mitochondrial (Pgs1, Q8BHF7); CDP-diacylglycerol--glycerol-3-phosphate 3-phosphatidyltransferase, mitochondrial (Pgs1, Q8R4R7); Phosphatidylglycerophosphatase and protein-tyrosine phosphatase 1 (Ptpmt1, Q66GT5); Phosphatidylglycerophosphatase and protein-tyrosine phosphatase 1 (Ptpmt1, Q9D622); Glycerol-3-phosphate acyltransferase; Cardiolipin synthase

## Genes in the diagram
Gpam, Crls1

## Metabolites
Anteisotridecanoyl-CoA; CDP-DG(a-25:0/i-16:0); CDP-DG(i-12:0/a-13:0); Coenzyme A; Cytidine monophosphate; Cytidine triphosphate; Dihydroxyacetone phosphate; Glycerol 3-phosphate; Hydrogen Ion; Isododecanoyl-CoA; LysoPA(i-12:0/0:0); NAD; NADH; PA(i-12:0/a-13:0); PG(16:0/16:0); PGP(i-12:0/a-13:0); Phosphate; Pyrophosphate; Water

## Reactions among these elements
1. Dihydroxyacetone phosphate + NADH => Glycerol 3-phosphate + NAD; catalyst: Glycerol-3-phosphate dehydrogenase [NAD(+)], cytoplasmic (Gpd1)
2. Isododecanoyl-CoA + Glycerol 3-phosphate => Coenzyme A + LysoPA(i-12:0/0:0); catalyst: Glycerol-3-phosphate acyltransferase
3. LysoPA(i-12:0/0:0) + Anteisotridecanoyl-CoA => PA(i-12:0/a-13:0) + Coenzyme A; catalyst: 1-Acyl-sn-glycerol-3-phosphate acyltransferase epsilon
4. Cytidine triphosphate + PA(i-12:0/a-13:0) => Pyrophosphate + CDP-DG(i-12:0/a-13:0); catalyst: Phosphatidate cytidylyltransferase 2
5. CDP-DG(i-12:0/a-13:0) + Glycerol 3-phosphate => PGP(i-12:0/a-13:0) + Cytidine monophosphate; catalyst: CDP-diacylglycerol--glycerol-3-phosphate 3-phosphatidyltransferase, mitochondrial

## References
PMID 3027100, PMID 3755721, PMID 3015943, PMID 1721057, PMID 16682971, PMID 16141072